One subsystem of Path2Models BMID000000142459, a genome-scale metabolic model of Octadecabacter arcticus 238: 2 reactions and 5 genes.
The model assigns no subsystems; reactions are grouped by the KEGG pathway of their KEGG reaction, so a group may be only a fragment of its pathway. Arrows are two-way because the pipeline did not curate directions.

reaction | equation | compartment | EC | gene rule | PMID
L-tyrosine:2-oxoglutarate aminotransferase | 2-oxoglutarate + L-tyrosine zwitterion <=> 3-(4-hydroxyphenyl)pyruvate + L-glutamate | intracellular | 2.6.1.1, 2.6.1.5, 2.6.1.57, 2.6.1.9 | OA238_c06510 or OA238_c05160 or OA238_c09570 or OA238_c01580 | -
Prephenate:NAD+ oxidoreductase(decarboxylating) | prephenate + NAD(+) <=> NADH(2-) + CO(2) + 3-(4-hydroxyphenyl)pyruvate | intracellular | 1.3.1.12, 1.3.1.43, 1.3.1.52 | OA238_c05170 | -

Genes: OA238_c06510, OA238_c05160, OA238_c09570, OA238_c01580, OA238_c05170

Subsystem: Novobiocin biosynthesis